Degradation of aromatic compounds - Aquisphaera giovannonii
KEGG pathway agv01220
Organism: Aquisphaera giovannonii (Prokaryotes > Bacteria > Planctomycetota > Aquisphaera)
Genes are placed on KEGG's reference pathway by orthology. The organism may not use every step.
Class: Pathway map

Microorganisms are known to be capable of degrading diverse chemical substances including man-made chemicals in the environment that are mostly aromatic compounds. This diagram illustrates combination patterns of reaction modules for biodegradation of aromatic compounds, consisting of three main types of ring dihydroxylation modules, followed by meta- or ortho-cleavage modules, together with an optional preprocessing module for converting methyl group to carboxyl group on the aromatic ring.

## Catechol ortho-cleavage, catechol => 3-oxoadipate (module M00568, partly present)
(1) Catechol => cis,cis-Muconate. Reaction R00817. No gene is listed for this step.
(2) cis,cis-Muconate <=> (S)-5-Oxo-2,5-dihydrofuran-2-acetate (R06989, EC 5.5.1.1). Catalysed by muconate cycloisomerase: catB (OJF2_05990).
(3) (S)-5-Oxo-2,5-dihydrofuran-2-acetate => 2-Oxo-2,3-dihydrofuran-5-acetate. Reaction R06990. No gene is listed for this step.
(4) 2-Oxo-2,3-dihydrofuran-5-acetate => 3-Oxoadipate. 2-Oxo-2,3-dihydrofuran-5-acetate + H2O <=> 3-Oxoadipate (R02991, EC 3.1.1.24). Catalysed by 3-oxoadipate enol-lactonase: bpoC (OJF2_65020).

## Further reactions
trans-Cinnamate => cis-3-(3-Carboxyethenyl)-3,5-cyclohexadiene-1,2-diol. trans-Cinnamate + Oxygen + NADH + H+ <=> cis-3-(3-Carboxyethenyl)-3,5-cyclohexadiene-1,2-diol + NAD+ (R06783, EC 1.14.12.19). Catalysed by 3-phenylpropionate/trans-cinnamate dioxygenase ferredoxin component: ndoA (OJF2_45800).
4-Methylbenzyl alcohol => p-Tolualdehyde. 4-Methylbenzyl alcohol + NAD+ <=> p-Tolualdehyde + NADH + H+ (R05282, EC 1.1.1.90). Catalysed by aryl-alcohol dehydrogenase: xylB (OJF2_71420).
2-Methylbenzyl alcohol => 2-Methylbenzaldehyde. 2-Methylbenzyl alcohol + NAD+ <=> 2-Methylbenzaldehyde + NADH + H+ (R05348, EC 1.1.1.90). Catalysed by aryl-alcohol dehydrogenase: xylB.
3-Methylbenzyl alcohol => 3-Methylbenzaldehyde. 3-Methylbenzyl alcohol + NAD+ <=> 3-Methylbenzaldehyde + NADH + H+ (R05347, EC 1.1.1.90). Catalysed by aryl-alcohol dehydrogenase: xylB.
Benzyl alcohol => Benzaldehyde. Benzyl alcohol + NAD+ <=> Benzaldehyde + NADH + H+ (R01763, EC 1.1.1.90). Catalysed by aryl-alcohol dehydrogenase: xylB.
3-Methyl-cis,cis-hexadienedioate <=> 3-Methylmuconolactone (R09229, EC 5.5.1.1). Catalysed by muconate cycloisomerase: catB.
3,4-Dihydroxybenzoate => 3-Carboxy-cis,cis-muconate. 3,4-Dihydroxybenzoate + Oxygen <=> 3-Carboxy-cis,cis-muconate (R01631, EC 1.13.11.3). Catalysed by protocatechuate 3,4-dioxygenase, beta subunit: pcaH (OJF2_56210).
Phenol => 4-Hydroxybenzoate. 4-Hydroxybenzoate <=> Phenol + CO2 (R01238, EC 4.1.1.61). Catalysed by flavin prenyltransferase: ubiX (OJF2_55100).
epsilon-Caprolactone => 6-Hydroxyhexanoic acid. epsilon-Caprolactone + H2O <=> 6-Hydroxyhexanoic acid (R03751, EC 3.1.1.17). Catalysed by gluconolactonase: gnl_1 (OJF2_11740), gnl_2 (OJF2_30920), gnl_3 (OJF2_60650).
6-Hydroxyhexanoic acid => Adipate semialdehyde. 6-Hydroxyhexanoic acid + NADP+ <=> Adipate semialdehyde + NADPH + H+ (R05231, EC 1.1.1.2). Catalysed by alcohol dehydrogenase (NADP+): OJF2_26880.
Phenylpropanoate => cis-3-(Carboxy-ethyl)-3,5-cyclo-hexadiene-1,2-diol. Phenylpropanoate + Oxygen + NADH + H+ <=> cis-3-(Carboxy-ethyl)-3,5-cyclo-hexadiene-1,2-diol + NAD+ (R06782, EC 1.14.12.19). Catalysed by 3-phenylpropionate/trans-cinnamate dioxygenase ferredoxin component: ndoA.
1-Hydroxymethylnaphthalene => 1-Naphthaldehyde. 1-Hydroxymethylnaphthalene + NAD+ <=> 1-Naphthaldehyde + NADH + H+ (R06917, EC 1.1.1.1). Catalysed by alcohol dehydrogenase, propanol-preferring: OJF2_07470.
(2-Naphthyl)methanol => 2-Naphthaldehyde. (2-Naphthyl)methanol + NAD+ <=> 2-Naphthaldehyde + NADH + H+ (R06927, EC 1.1.1.1). Catalysed by alcohol dehydrogenase, propanol-preferring: OJF2_07470.
